One subsystem of VcorneaeATCC50505 (maureencarey/paradigm), a genome-scale metabolic model of an organism or community that the file does not name: 3 reactions and 1 gene.
The model file names no subsystems; reactions are grouped by the subsystem or pathway that their identifiers have in BiGG, VMH, KEGG or MetaCyc, so a group may be only a fragment of its pathway.

1. 2-oxoisovalerate dehydrogenase (acylating; 4-methyl-2-oxopentaoate), EC 1.2.1.25
   4-Methyl-2-oxopentanoate + CoA + NAD+ => CO2 + Isovaleryl-CoA + NADH  (cytosol)
   Genes: VICG_00791-t26_1-p1
   Rhea 25177, 25178; KEGG R01651; MetaNetX MNXR102172

2. 2-oxoisovalerate dehydrogenase (acylating; 3-methyl-2-oxobutanoate), EC 1.2.1.25
   3-Methyl-2-oxobutanoate + CoA + NAD+ => CO2 + Isobutyryl-CoA + NADH  (cytosol)
   Genes: VICG_00791-t26_1-p1
   Rhea 14000, 13999; KEGG R01210; MetaNetX MNXR102173

3. 2-oxoisovalerate dehydrogenase (acylating; 3-methyl-2-oxopentanoate), EC 1.2.1.25
   (S)-3-Methyl-2-oxopentanoate + CoA + NAD+ => 2-Methylbutanoyl-CoA + CO2 + NADH  (cytosol)
   Genes: VICG_00791-t26_1-p1
   Rhea 30910, 30907; MetaNetX MNXR102174

Subsystem: Valine, leucine and isoleucine degradation